One subsystem of Alcanivorax-pacificus (paromita98/RECONSTRUCTION-OF-GENOME-SCALE-METABOLIC-MODEL), a genome-scale metabolic model of Isoalcanivorax pacificus: 4 reactions and 6 genes.

- 2-Oxoglutarate + L-Lysine <-> L-Glutamate + 2-Aminoadipate 6-semialdehyde in the cytosol. L-Lysine:2-oxoglutarate 6-aminotransferase (EC 2.6.1.36), no gene assigned.
- H2O + NAD + 2-Aminoadipate 6-semialdehyde <-> 2 H+ + NADH + L-2-Aminoadipate in the cytosol. L-2-Aminoadipate-6-semialdehyde:NAD+ 6-oxidoreductase (EC 1.2.1.31), encoded by NZ_CP004387_1_1159626_1162745 or NZ_CP004387_1_1170067_1177032 or NZ_CP004387_1_1174996_1180008 or NZ_CP004387_1_1179253_1184508 or NZ_CP004387_1_1184816_1187992 or NZ_CP004387_1_1184903_1192474.
- H2O + NADP + 2-Aminoadipate 6-semialdehyde <-> 2 H+ + NADPH + L-2-Aminoadipate in the cytosol. L-2-Aminoadipate-6-semialdehyde:NADP+ 6-oxidoreductase (EC 1.2.1.31), encoded by NZ_CP004387_1_1159626_1162745 or NZ_CP004387_1_1170067_1177032 or NZ_CP004387_1_1174996_1180008 or NZ_CP004387_1_1179253_1184508 or NZ_CP004387_1_1184816_1187992 or NZ_CP004387_1_1184903_1192474.
- PPi + alpha-Aminoadipoyl-C6-AMP -> ATP + L-2-Aminoadipate in the cytosol. L-2-Aminoadipate-6-semialdehyde:NAD(P)+ 6-oxidoreductase (EC 1.2.1.31), encoded by NZ_CP004387_1_1159626_1162745 or NZ_CP004387_1_1170067_1177032 or NZ_CP004387_1_1174996_1180008 or NZ_CP004387_1_1179253_1184508 or NZ_CP004387_1_1184816_1187992 or NZ_CP004387_1_1184903_1192474.

Subsystem: L-lysine degradation VI